AGORA2 Bacillus thuringiensis serovar tochigiensis BGSC 4Y1: Inositol phosphate metabolism
Organism: Bacillus thuringiensis serovar tochigiensis BGSC 4Y1
8 reactions and 5 genes.

- D-2,3-Diketo 4-deoxy-epi-inositol + H2O → 2-deoxy-5-keto-D-gluconic acid + H+ in the cytosol. D-2,3-Diketo 4-deoxy-epi-inositol dehydratase (EC 3.7.1), encoded by BTHUR0001_RS11495. MetaNetX MNXR87216.
- 5-Deoxy glucuronic acid ⇌ 2-deoxy-5-keto-D-gluconic acid in the cytosol. 5-deoxy-glucuronate isomerase (EC 5.3.1.-) (EC 5.3.1.30), encoded by BTHUR0001_RS11480. MetaNetX MNXR18179.
- ATP + 2-deoxy-5-keto-D-gluconic acid → ADP + 6-phosphonato-5-dehydro-2-deoxy-D-gluconate(3-) + H+ in the cytosol. 2-Deoxy-5-Keto-D-gluconate kinase (EC 2.7.1.92), encoded by BTHUR0001_RS11505 and BTHUR0001_RS11480. MetaNetX MNXR8291.
- 6-phosphonato-5-dehydro-2-deoxy-D-gluconate(3-) → Dihydroxyacetone phosphate + 3-oxopropanoate in the cytosol. 2-Deoxy-5-keto-D-gluconate 6-phosphate aldolase (EC 4.1.2.29), encoded by BTHUR0001_RS11485. MetaNetX MNXR7164.
- D-2,3-Diketo 4-deoxy-epi-inositol + H2O → 5-Deoxy glucuronic acid + H+ in the cytosol. D-2,3-Dikety 4-deoxy-epi-inisitol dehydratase (EC 3.7.1.22), encoded by BTHUR0001_RS11495. MetaNetX MNXR75503.
- H2O + 1D-myo-inositol 1-phosphate(2-) → myo-inositol + phosphate in the cytosol. Myo-Inositol 1-Phosphatase (EC 3.1.3.25), encoded by BTHUR0001_RS18725. Rhea 27673; KEGG R01185; MetaNetX MNXR101570.
- H2O + 1D-myo-inositol 3-phosphate(2-) → myo-inositol + phosphate in the cytosol. Myo-Inositol 3-Phosphatase (EC 3.1.3.25), encoded by BTHUR0001_RS18725. Rhea 30742; KEGG R01187; MetaNetX MNXR101574.
- H2O + 1D-myo-inositol 4-phosphate(2-) → myo-inositol + phosphate in the cytosol. Myo-Inositol 4-Phosphatase (EC 3.1.3.25), encoded by BTHUR0001_RS18725. Rhea 30738; KEGG R01186; MetaNetX MNXR101579.